# O-Antigen nucleotide sugar biosynthesis - Coxiella burnetii RSA 493
KEGG pathway cbu00541
Organism: Coxiella burnetii RSA 493 (Prokaryotes > Bacteria > other Gammaproteobacteria > Coxiella)
Genes are placed on KEGG's reference pathway by orthology. The organism may not use every step.
Class: Metabolism > Glycan biosynthesis and metabolism

The O-antigen is a repetitive glycan polymer with a repeat unit of two to six sugar residues, and comprises the outermost and immunogenic domain of the lipopolysaccharide (map00540). Most of the sugar residues are derived from nucleotide sugars and the genes for their biosynthesis seem to be well conserved among Gram-negative bacterial species. They include UDP-sugars synthesized from Glc-1P via UDP-Glc or from GlcNAc-1P via UDP-GlcNAc, GDP-sugars synthesized from Fru-6P via GDP-Man, and dTDP-sugars and CDP-sugars synthesized from Glc-1P via dTDP-Glc and CDP-Glc, respectively. CMP-sugars are also synthesized from UDP-GlcNAc. The O-antigen nucleotide sugar biosynthesis genes often form gene clusters with glycosyltransferase genes and other processing genes such as for translocation and polymerization.

[GDP-D-Rha4N biosynthesis, Fru-6P => GDP-D-Rha4N (module M01006, complete in this genome)]
Step 1: D-Fructose 6-phosphate => D-Mannose 6-phosphate. D-Mannose 6-phosphate <=> D-Fructose 6-phosphate (R00772, EC 5.3.1.8). Catalysed by mannose-1-phosphate guanylyltransferase / mannose-6-phosphate isomerase: rfbA (CBU_0671).
Step 2: D-Mannose 6-phosphate <=> D-Mannose 1-phosphate (R01818, EC 5.4.2.8). Catalysed by phosphomannomutase / phosphoglucomutase: CBU_0294.
Step 3: D-Mannose 1-phosphate <=> GDP-mannose. GTP + D-Mannose 1-phosphate <=> Diphosphate + GDP-mannose (R00885, EC 2.7.7.13). Catalysed by mannose-1-phosphate guanylyltransferase / mannose-6-phosphate isomerase: rfbA.
Step 4: GDP-mannose => GDP-4-dehydro-6-deoxy-D-mannose. GDP-mannose <=> GDP-4-dehydro-6-deoxy-D-mannose + H2O (R00888, EC 4.2.1.47). Catalysed by GDPmannose 4,6-dehydratase: gmd (CBU_0689).
Step 5: GDP-4-dehydro-6-deoxy-D-mannose => GDP-4-amino-4,6-dideoxy-alpha-D-mannose. GDP-4-amino-4,6-dideoxy-alpha-D-mannose + 2-Oxoglutarate <=> GDP-4-dehydro-6-deoxy-D-mannose + L-Glutamate (R10460, EC 2.6.1.102). Catalysed by perosamine synthetase: CBU_0830.

[UDP-ManNAc3NAcA biosynthesis, UDP-GlcNAc => UDP-ManNAc3NAcA (module M01035, partly present)]
Step 1: UDP-N-acetyl-alpha-D-glucosamine => UDP-N-acetyl-2-amino-2-deoxy-D-glucuronate. UDP-N-acetyl-alpha-D-glucosamine + 2 NAD+ + H2O <=> UDP-N-acetyl-2-amino-2-deoxy-D-glucuronate + 2 NADH + 2 H+ (R00421, EC 1.1.1.136). Catalysed by UDP-N-acetyl-D-glucosamine/UDP-N-acetyl-D-galactosamine dehydrogenase: CBU_0845.
Step 2: UDP-N-acetyl-2-amino-2-deoxy-D-glucuronate => UDP-2-acetamido-2-deoxy-alpha-D-ribo-hex-3-uluronate. Reaction R10140. No gene is listed for this step.
Step 3: UDP-2-acetamido-2-deoxy-alpha-D-ribo-hex-3-uluronate => UDP-2-acetamido-3-amino-2,3-dideoxy-alpha-D-glucuronate. UDP-2-acetamido-2-deoxy-alpha-D-ribo-hex-3-uluronate + L-Glutamate <=> UDP-2-acetamido-3-amino-2,3-dideoxy-alpha-D-glucuronate + 2-Oxoglutarate (R10141, EC 2.6.1.98). Catalysed by UDP-2-acetamido-2-deoxy-ribo-hexuluronate aminotransferase: CBU_0825.
Step 4: UDP-2-acetamido-3-amino-2,3-dideoxy-alpha-D-glucuronate => UDP-2,3-diacetamido-2,3-dideoxy-alpha-D-glucuronate. Acetyl-CoA + UDP-2-acetamido-3-amino-2,3-dideoxy-alpha-D-glucuronate <=> CoA + UDP-2,3-diacetamido-2,3-dideoxy-alpha-D-glucuronate (R10100, EC 2.3.1.201). Catalysed by UDP-2-acetamido-3-amino-2,3-dideoxy-glucuronate N-acetyltransferase: CBU_0828.
Step 5: UDP-2,3-diacetamido-2,3-dideoxy-alpha-D-glucuronate <=> UDP-2,3-diacetamido-2,3-dideoxy-alpha-D-mannuronate (R09600, EC 5.1.3.23). Catalysed by UDP-GlcNAc3NAcA epimerase: wecB (CBU_0842).

[dTDP-6-deoxy-L-Tal biosynthesis, Glc-1P => dTDP-6-deoxy-L-Tal (module M01022, partly present)]
Step 1: D-Glucose 1-phosphate => dTDP-glucose. dTTP + D-Glucose 1-phosphate <=> Diphosphate + dTDP-glucose (R02328, EC 2.7.7.24). Catalysed by glucose-1-phosphate thymidylyltransferase: rmlA (CBU_1834).
Step 2: dTDP-glucose => dTDP-4-oxo-6-deoxy-D-glucose. Reaction R06513. No gene is listed for this step.
Step 3: dTDP-4-oxo-6-deoxy-D-glucose <=> dTDP-4-dehydro-beta-L-rhamnose (R06514, EC 5.1.3.13). Catalysed by dTDP-4-dehydrorhamnose 3,5-epimerase: rfbC (CBU_1838).
Step 4: dTDP-4-dehydro-beta-L-rhamnose => dTDP-6-deoxy-beta-L-talose. Reaction R10190 or R02776. No gene is listed for this step.

[Further reactions]
UDP-glucose => UDP-glucuronate. UDP-glucose + H2O + 2 NAD+ <=> UDP-glucuronate + 2 NADH + 2 H+ (R00286, EC 1.1.1.22). Catalysed by UDPglucose 6-dehydrogenase: CBU_0680, ugd (CBU_0846).
UDP-N-acetyl-D-galactosamine => UDP-N-acetyl-D-galactosaminuronic acid. UDP-N-acetyl-D-galactosamine + 2 NAD+ + H2O <=> UDP-N-acetyl-D-galactosaminuronic acid + 2 NADH + 2 H+ (R06894, EC 1.1.1.-). Catalysed by UDP-N-acetyl-D-glucosamine/UDP-N-acetyl-D-galactosamine dehydrogenase: CBU_0845.
GDP-4-dehydro-6-deoxy-D-mannose => GDP-L-fucose. GDP-L-fucose + NADP+ <=> GDP-4-dehydro-6-deoxy-D-mannose + NADPH + H+ (R05692, EC 1.1.1.271). Catalysed by GDP-L-fucose synthase: wcaG (CBU_0688).
D-Glucose 1-phosphate <=> UDP-glucose. UTP + D-Glucose 1-phosphate <=> Diphosphate + UDP-glucose (R00289, EC 2.7.7.9). Catalysed by UTP--glucose-1-phosphate uridylyltransferase: galU (CBU_0849).
N-Acetyl-alpha-D-glucosamine 1-phosphate => UDP-N-acetyl-alpha-D-glucosamine. UTP + N-Acetyl-alpha-D-glucosamine 1-phosphate <=> Diphosphate + UDP-N-acetyl-alpha-D-glucosamine (R00416, EC 2.7.7.23). Catalysed by bifunctional UDP-N-acetylglucosamine pyrophosphorylase / glucosamine-1-phosphate N-acetyltransferase: glmU (CBU_1947).

[Other genes on the map]
CBU_0677: NAD dependent epimerase/dehydratase family protein [K01784; EC 5.1.3.2]
CBU_0681: NAD dependent epimerase/dehydratase family protein [K01784; EC 5.1.3.2]
CBU_0844: UDP-N-acetylglucosamine 4-epimerase [K08679; EC 5.1.3.6]

[Compounds on the reference map, across all species]
UDP-glucose; UDP-N-acetyl-alpha-D-glucosamine; UDP-alpha-D-galactose; D-Fructose 6-phosphate; GDP-mannose; D-Glucose 1-phosphate; CMP-N-acetylneuraminate; UDP-glucuronate; UDP-N-acetyl-D-galactosamine; N-Acetylneuraminate; D-Mannose 6-phosphate; GDP-L-fucose; CDP-glucose; UDP-D-galacturonate; D-Mannose 1-phosphate; N-Acetyl-D-mannosamine; dTDP-4-dehydro-beta-L-rhamnose; dTDP-glucose; UDP-N-acetyl-D-mannosamine; CDP-4-dehydro-6-deoxy-D-glucose; GDP-4-dehydro-6-deoxy-D-mannose; CDP-abequose; UDP-L-iduronate; GDP-6-deoxy-D-talose; GDP-6-deoxy-D-mannose; dTDP-6-deoxy-beta-L-talose; dTDP-L-rhamnose; CDP-3,6-dideoxy-D-glucose; CDP-3,6-dideoxy-D-mannose; UDP-alpha-D-galactofuranose; dTDP-4-amino-4,6-dideoxy-D-glucose; CDP-4-dehydro-3,6-dideoxy-D-glucose; dTDP-4-amino-4,6-dideoxy-D-galactose; N-Acetyl-alpha-D-glucosamine 1-phosphate; UDP-N-acetyl-2-amino-2-deoxy-D-glucuronate; UDP-2-acetamido-4-dehydro-2,6-dideoxyglucose; UDP-2-acetamido-4-amino-2,4,6-trideoxy-alpha-D-glucose; dTDP-4-acetamido-4,6-dideoxy-D-glucose; UDP-N-acetyl-D-mannosaminouronate; dTDP-D-fucose; dTDP-4-oxo-6-deoxy-D-glucose; dTDP-3-oxo-6-deoxy-D-glucose; dTDP-3-amino-3,6-dideoxy-D-glucose; UDP-N-acetyl-D-galactosaminuronic acid; CDP-4-dehydro-3,6-dideoxy-D-glucose epimer; CDP-ascarylose; UDP-2,3-diacetamido-2,3-dideoxy-alpha-D-glucuronate; UDP-2,3-diacetamido-2,3-dideoxy-alpha-D-mannuronate; UDP-2-acetamido-2,6-dideoxy-beta-L-arabino-hexos-4-ulose; dTDP-3-amino-3,6-dideoxy-alpha-D-galactopyranose; dTDP-3-dehydro-6-deoxy-alpha-D-galactopyranose; UDP-4-amino-4,6-dideoxy-N-acetyl-beta-L-altrosamine; UDP-2,4-bis(acetamido)-2,4,6-trideoxy-beta-L-altropyranose; 2,4-Bis(acetamido)-2,4,6-trideoxy-beta-L-altropyranose; Pseudaminic acid; CMP-pseudaminic acid; dTDP-3-acetamido-3,6-dideoxy-alpha-D-galactopyranose; UDP-2-acetamido-3-amino-2,3-dideoxy-alpha-D-glucuronate; UDP-2-acetamido-2-deoxy-alpha-D-ribo-hex-3-uluronate; dTDP-4-acetamido-4,6-dideoxy-alpha-D-galactose; GDP-4-dehydro-3,6-dideoxy-alpha-D-mannose; GDP-beta-L-colitose; GDP-4-amino-4,6-dideoxy-alpha-D-mannose; GDP-4-acetamido-4,6-dideoxy-alpha-D-mannose; dTDP-alpha-D-fucofuranose; UDP-2-acetamido-2,6-dideoxy-beta-L-talose; UDP-2-acetamido-2,6-dideoxy-beta-L-lyxo-4-hexulose; UDP-N-acetyl-beta-L-fucosamine; UDP-2-acetamido-2-deoxy-alpha-D-galacturonamide; UDP-2,3-dideoxy-2-acetamido-3-acetamidino-alpha-D-mannuronic acid; UDP-2-acetamido-4-(D-alanylamino)-2,4,6-trideoxy-alpha-D-glucopyranose; UDP-2-acetamido-4-(D-alanylamino)-2,4,6-trideoxy-alpha-D-mannopyranose; 2-Acetamido-4-(D-alanylamino)-2,4,6-trideoxy-D-mannopyranose; 5-N-Acetyl-7-N-(D-alanyl)-legionaminic acid; CMP-5-N-acetyl-7-N-(D-alanyl)-legionaminic acid; UDP-2,4-diacetamido-2,4,6-trideoxy-beta-L-idose; UDP-2,4-diacetamido-2,4,6-trideoxy-beta-L-gulose; 2,4-Diacetamido-2,4,6-trideoxy-beta-L-gulose; 5,7-Diacetamido-3,5,7,9-tetradeoxy-L-glycero-D-galacto-non-2-ulosonic acid; CMP-5,7-diacetamido-3,5,7,9-tetradeoxy-L-glycero-D-galacto-non-2-ulosonic acid; dTDP-3-acetamido-3,6-dideoxy-alpha-D-glucose; UDP-2-acetamido-2,6-dideoxy-beta-L-mannose; UDP-2-acetamido-2,6-dideoxy-beta-L-glucose; UDP-2-acetamido-2,6-dideoxy-alpha-D-galactose; UDP-2-acetamido-2,6-dideoxy-alpha-D-glucose; UDP-2,6-dideoxy-2-acetamidino-beta-L-galactose; UDP-4-amino-4,6-dideoxy-N-acetyl-beta-L-idosamine; GDP-N-formyl-alpha-D-perosamine; UDP-2-acetamido-4-amino-2,4,6-trideoxy-D-galactose; UDP-2-acetamido-2-deoxy-L-altruronic acid

[Modules complete in this genome]
CMP-KDO biosynthesis, ribulose-5P => CMP-KDO (M00063)
GDP-L-Fuc biosynthesis, GDP-Man => GDP-L-Fuc (M01016)
GDP-D-Rha4N biosynthesis, Fru-6P => GDP-D-Rha4N (M01006)

[Related pathways]
Amino sugar and nucleotide sugar metabolism
